A KEGG organism pathway
Organism: Bradyrhizobium genosp. L (Prokaryotes > Bacteria > Alphaproteobacteria > Bradyrhizobium)
Derived from the reference map by orthology, which does not show that the pathway is active here.

[Reaction sequence 1]
1) Acetyl-[acyl-carrier protein] + Malonyl-[acyl-carrier protein] => Acetoacetyl-[acp]. Acetyl-[acyl-carrier protein] + Malonyl-[acyl-carrier protein] <=> Acetoacetyl-[acp] + CO2 + Acyl-carrier protein (R04355, EC 2.3.1.179, 2.3.1.41). Catalysed by 3-oxoacyl-[acyl-carrier-protein] synthase I: fabB (IC762_00255); 3-oxoacyl-[acyl-carrier-protein] synthase II: IC762_14800, IC762_14805, fabF (IC762_15935).
2) Acetoacetyl-[acp] <=> (3R)-3-Hydroxybutanoyl-[acyl-carrier protein]. (3R)-3-Hydroxybutanoyl-[acyl-carrier protein] + NADP+ <=> Acetoacetyl-[acp] + NADPH + H+ (R04533, EC 1.1.1.100). Catalysed by 3-oxoacyl-[acyl-carrier protein] reductase: IC762_09955, IC762_14155, IC762_14635, fabG (IC762_15925), IC762_30570, IC762_31385, IC762_31865, IC762_31870, IC762_05080, IC762_10080, IC762_22690.
3) (3R)-3-Hydroxybutanoyl-[acyl-carrier protein] <=> But-2-enoyl-[acyl-carrier protein]. (3R)-3-Hydroxybutanoyl-[acyl-carrier protein] <=> But-2-enoyl-[acyl-carrier protein] + H2O (R04428, EC 4.2.1.59). Catalysed by 3-hydroxyacyl-[acyl-carrier protein] dehydratase / trans-2-decenoyl-[acyl-carrier protein] isomerase: fabA (IC762_22890), fabA (IC762_00260); 3-hydroxyacyl-[acyl-carrier-protein] dehydratase: IC762_14810, fabZ (IC762_19760).
4) But-2-enoyl-[acyl-carrier protein] <=> Butyryl-[acp]. Butyryl-[acp] + NAD+ <=> But-2-enoyl-[acyl-carrier protein] + NADH + H+ (R04429, EC 1.3.1.9). Catalysed by enoyl-[acyl-carrier protein] reductase / trans-2-enoyl-CoA reductase (NAD+): IC762_00250.
5) Butyryl-[acp] + Malonyl-[acyl-carrier protein] => 3-Oxohexanoyl-[acp]. Butyryl-[acp] + Malonyl-[acyl-carrier protein] <=> 3-Oxohexanoyl-[acp] + CO2 + Acyl-carrier protein (R04952, EC 2.3.1.179, 2.3.1.41). Catalysed by 3-oxoacyl-[acyl-carrier-protein] synthase I: fabB; 3-oxoacyl-[acyl-carrier-protein] synthase II: IC762_14800, IC762_14805, fabF.
6) 3-Oxohexanoyl-[acp] <=> (3R)-3-Hydroxyhexanoyl-[acyl-carrier protein]. (3R)-3-Hydroxyhexanoyl-[acyl-carrier protein] + NADP+ <=> 3-Oxohexanoyl-[acp] + NADPH + H+ (R04953, EC 1.1.1.100). Catalysed by 3-oxoacyl-[acyl-carrier protein] reductase: IC762_09955, IC762_14155, IC762_14635, fabG, IC762_30570, IC762_31385, IC762_31865, IC762_31870, IC762_05080, IC762_10080, IC762_22690.
7) (3R)-3-Hydroxyhexanoyl-[acyl-carrier protein] <=> trans-Hex-2-enoyl-[acp]. (3R)-3-Hydroxyhexanoyl-[acyl-carrier protein] <=> trans-Hex-2-enoyl-[acp] + H2O (R04954, EC 4.2.1.59). Catalysed by 3-hydroxyacyl-[acyl-carrier protein] dehydratase / trans-2-decenoyl-[acyl-carrier protein] isomerase: fabA; 3-hydroxyacyl-[acyl-carrier-protein] dehydratase: IC762_14810, fabZ.
8) trans-Hex-2-enoyl-[acp] <=> Hexanoyl-[acp]. Hexanoyl-[acp] + NAD+ <=> trans-Hex-2-enoyl-[acp] + NADH + H+ (R04955, EC 1.3.1.9). Catalysed by enoyl-[acyl-carrier protein] reductase / trans-2-enoyl-CoA reductase (NAD+): IC762_00250.
9) Hexanoyl-[acp] + Malonyl-[acyl-carrier protein] => 3-Oxooctanoyl-[acp]. Hexanoyl-[acp] + Malonyl-[acyl-carrier protein] <=> 3-Oxooctanoyl-[acp] + CO2 + Acyl-carrier protein (R04957, EC 2.3.1.179, 2.3.1.41). Catalysed by 3-oxoacyl-[acyl-carrier-protein] synthase I: fabB; 3-oxoacyl-[acyl-carrier-protein] synthase II: IC762_14800, IC762_14805, fabF.
10) 3-Oxooctanoyl-[acp] <=> (3R)-3-Hydroxyoctanoyl-[acyl-carrier protein]. (3R)-3-Hydroxyoctanoyl-[acyl-carrier protein] + NADP+ <=> 3-Oxooctanoyl-[acp] + NADPH + H+ (R04536, EC 1.1.1.100). Catalysed by 3-oxoacyl-[acyl-carrier protein] reductase: IC762_09955, IC762_14155, IC762_14635, fabG, IC762_30570, IC762_31385, IC762_31865, IC762_31870, IC762_05080, IC762_10080, IC762_22690.
11) (3R)-3-Hydroxyoctanoyl-[acyl-carrier protein] <=> trans-Oct-2-enoyl-[acp]. (3R)-3-Hydroxyoctanoyl-[acyl-carrier protein] <=> trans-Oct-2-enoyl-[acp] + H2O (R04537, EC 4.2.1.59). Catalysed by 3-hydroxyacyl-[acyl-carrier protein] dehydratase / trans-2-decenoyl-[acyl-carrier protein] isomerase: fabA; 3-hydroxyacyl-[acyl-carrier-protein] dehydratase: IC762_14810, fabZ.
12) trans-Oct-2-enoyl-[acp] <=> Octanoyl-[acp]. Octanoyl-[acp] + NAD+ <=> trans-Oct-2-enoyl-[acp] + NADH + H+ (R04958, EC 1.3.1.9). Catalysed by enoyl-[acyl-carrier protein] reductase / trans-2-enoyl-CoA reductase (NAD+): IC762_00250.
13) Octanoyl-[acp] + Malonyl-[acyl-carrier protein] => 3-Oxodecanoyl-[acp]. Octanoyl-[acp] + Malonyl-[acyl-carrier protein] <=> 3-Oxodecanoyl-[acp] + CO2 + Acyl-carrier protein (R04960, EC 2.3.1.179, 2.3.1.41). Catalysed by 3-oxoacyl-[acyl-carrier-protein] synthase I: fabB; 3-oxoacyl-[acyl-carrier-protein] synthase II: IC762_14800, IC762_14805, fabF.
14) 3-Oxodecanoyl-[acp] <=> (3R)-3-Hydroxydecanoyl-[acyl-carrier protein]. (3R)-3-Hydroxydecanoyl-[acyl-carrier protein] + NADP+ <=> 3-Oxodecanoyl-[acp] + NADPH (R04534, EC 1.1.1.100). Catalysed by 3-oxoacyl-[acyl-carrier protein] reductase: IC762_09955, IC762_14155, IC762_14635, fabG, IC762_30570, IC762_31385, IC762_31865, IC762_31870, IC762_05080, IC762_10080, IC762_22690.
15) (3R)-3-Hydroxydecanoyl-[acyl-carrier protein] <=> trans-Dec-2-enoyl-[acp]. (3R)-3-Hydroxydecanoyl-[acyl-carrier protein] <=> trans-Dec-2-enoyl-[acp] + H2O (R04535, EC 4.2.1.59). Catalysed by 3-hydroxyacyl-[acyl-carrier protein] dehydratase / trans-2-decenoyl-[acyl-carrier protein] isomerase: fabA; 3-hydroxyacyl-[acyl-carrier-protein] dehydratase: IC762_14810, fabZ.
16) trans-Dec-2-enoyl-[acp] <=> Decanoyl-[acp]. Decanoyl-[acp] + NAD+ <=> trans-Dec-2-enoyl-[acp] + NADH + H+ (R04961, EC 1.3.1.9). Catalysed by enoyl-[acyl-carrier protein] reductase / trans-2-enoyl-CoA reductase (NAD+): IC762_00250.
17) Decanoyl-[acp] + Malonyl-[acyl-carrier protein] => 3-Oxododecanoyl-[acp]. Decanoyl-[acp] + Malonyl-[acyl-carrier protein] <=> 3-Oxododecanoyl-[acp] + CO2 + Acyl-carrier protein (R04963, EC 2.3.1.179, 2.3.1.41). Catalysed by 3-oxoacyl-[acyl-carrier-protein] synthase I: fabB; 3-oxoacyl-[acyl-carrier-protein] synthase II: IC762_14800, IC762_14805, fabF.
18) 3-Oxododecanoyl-[acp] <=> (3R)-3-Hydroxydodecanoyl-[acyl-carrier protein]. (3R)-3-Hydroxydodecanoyl-[acyl-carrier protein] + NADP+ <=> 3-Oxododecanoyl-[acp] + NADPH + H+ (R04964, EC 1.1.1.100). Catalysed by 3-oxoacyl-[acyl-carrier protein] reductase: IC762_09955, IC762_14155, IC762_14635, fabG, IC762_30570, IC762_31385, IC762_31865, IC762_31870, IC762_05080, IC762_10080, IC762_22690.
19) (3R)-3-Hydroxydodecanoyl-[acyl-carrier protein] <=> trans-Dodec-2-enoyl-[acp]. (3R)-3-Hydroxydodecanoyl-[acyl-carrier protein] <=> trans-Dodec-2-enoyl-[acp] + H2O (R04965, EC 4.2.1.59). Catalysed by 3-hydroxyacyl-[acyl-carrier protein] dehydratase / trans-2-decenoyl-[acyl-carrier protein] isomerase: fabA; 3-hydroxyacyl-[acyl-carrier-protein] dehydratase: IC762_14810, fabZ.
20) trans-Dodec-2-enoyl-[acp] <=> Dodecanoyl-[acyl-carrier protein]. Dodecanoyl-[acyl-carrier protein] + NAD+ <=> trans-Dodec-2-enoyl-[acp] + NADH + H+ (R04724, EC 1.3.1.9). Catalysed by enoyl-[acyl-carrier protein] reductase / trans-2-enoyl-CoA reductase (NAD+): IC762_00250.
21) Dodecanoyl-[acyl-carrier protein] + Malonyl-[acyl-carrier protein] => 3-Oxotetradecanoyl-[acp]. Dodecanoyl-[acyl-carrier protein] + Malonyl-[acyl-carrier protein] <=> 3-Oxotetradecanoyl-[acp] + CO2 + Acyl-carrier protein (R04726, EC 2.3.1.179, 2.3.1.41). Catalysed by 3-oxoacyl-[acyl-carrier-protein] synthase I: fabB; 3-oxoacyl-[acyl-carrier-protein] synthase II: IC762_14800, IC762_14805, fabF.
22) 3-Oxotetradecanoyl-[acp] <=> (3R)-3-Hydroxytetradecanoyl-[acyl-carrier protein]. (3R)-3-Hydroxytetradecanoyl-[acyl-carrier protein] + NADP+ <=> 3-Oxotetradecanoyl-[acp] + NADPH + H+ (R04566, EC 1.1.1.100). Catalysed by 3-oxoacyl-[acyl-carrier protein] reductase: IC762_09955, IC762_14155, IC762_14635, fabG, IC762_30570, IC762_31385, IC762_31865, IC762_31870, IC762_05080, IC762_10080, IC762_22690.
23) (3R)-3-Hydroxytetradecanoyl-[acyl-carrier protein] <=> trans-Tetradec-2-enoyl-[acp]. (3R)-3-Hydroxytetradecanoyl-[acyl-carrier protein] <=> trans-Tetradec-2-enoyl-[acp] + H2O (R04568, EC 4.2.1.59). Catalysed by 3-hydroxyacyl-[acyl-carrier protein] dehydratase / trans-2-decenoyl-[acyl-carrier protein] isomerase: fabA; 3-hydroxyacyl-[acyl-carrier-protein] dehydratase: IC762_14810, fabZ.
24) trans-Tetradec-2-enoyl-[acp] <=> Tetradecanoyl-[acp]. Tetradecanoyl-[acp] + NAD+ <=> trans-Tetradec-2-enoyl-[acp] + NADH + H+ (R04966, EC 1.3.1.9). Catalysed by enoyl-[acyl-carrier protein] reductase / trans-2-enoyl-CoA reductase (NAD+): IC762_00250.
25) Tetradecanoyl-[acp] + Malonyl-[acyl-carrier protein] => 3-Oxohexadecanoyl-[acp]. Tetradecanoyl-[acp] + Malonyl-[acyl-carrier protein] <=> 3-Oxohexadecanoyl-[acp] + CO2 + Acyl-carrier protein (R04968, EC 2.3.1.179, 2.3.1.41). Catalysed by 3-oxoacyl-[acyl-carrier-protein] synthase I: fabB; 3-oxoacyl-[acyl-carrier-protein] synthase II: IC762_14800, IC762_14805, fabF.
26) 3-Oxohexadecanoyl-[acp] <=> (3R)-3-Hydroxypalmitoyl-[acyl-carrier protein]. (3R)-3-Hydroxypalmitoyl-[acyl-carrier protein] + NADP+ <=> 3-Oxohexadecanoyl-[acp] + NADPH + H+ (R04543, EC 1.1.1.100). Catalysed by 3-oxoacyl-[acyl-carrier protein] reductase: IC762_09955, IC762_14155, IC762_14635, fabG, IC762_30570, IC762_31385, IC762_31865, IC762_31870, IC762_05080, IC762_10080, IC762_22690.
27) (3R)-3-Hydroxypalmitoyl-[acyl-carrier protein] <=> trans-Hexadec-2-enoyl-[acp]. (3R)-3-Hydroxypalmitoyl-[acyl-carrier protein] <=> trans-Hexadec-2-enoyl-[acp] + H2O (R04544, EC 4.2.1.59). Catalysed by 3-hydroxyacyl-[acyl-carrier protein] dehydratase / trans-2-decenoyl-[acyl-carrier protein] isomerase: fabA; 3-hydroxyacyl-[acyl-carrier-protein] dehydratase: IC762_14810, fabZ.
28) trans-Hexadec-2-enoyl-[acp] <=> Hexadecanoyl-[acp]. Hexadecanoyl-[acp] + NAD+ <=> trans-Hexadec-2-enoyl-[acp] + NADH + H+ (R04969, EC 1.3.1.9). Catalysed by enoyl-[acyl-carrier protein] reductase / trans-2-enoyl-CoA reductase (NAD+): IC762_00250.

[Reaction sequence 2 (genes listed for only part of it)]
1) Acetyl-CoA <=> Malonyl-CoA. ATP + Acetyl-CoA + HCO3- <=> ADP + Orthophosphate + Malonyl-CoA (R00742, EC 6.4.1.2). Catalysed by acetyl-CoA carboxylase, biotin carboxylase subunit: accC (IC762_16760); acetyl-CoA carboxylase carboxyl transferase subunit alpha: IC762_03225; acetyl-CoA carboxylase carboxyl transferase subunit beta: IC762_00375; acetyl-CoA carboxylase biotin carboxyl carrier protein: accB (IC762_16765).
2) Malonyl-CoA => Malonyl-[acyl-carrier protein]. Malonyl-CoA + Acyl-carrier protein <=> CoA + Malonyl-[acyl-carrier protein] (R01626, EC 2.3.1.39). Catalysed by [acyl-carrier-protein] S-malonyltransferase: fabD (IC762_15920).
3) From the substrate of step 1: Acetyl-CoA => Acetyl-[acyl-carrier protein]. Reaction R01624. No gene is listed for this step.
4) Acetyl-[acyl-carrier protein] + Malonyl-[acyl-carrier protein] => Acetoacetyl-[acp]. Reaction R04355 (fabB, IC762_14800, IC762_14805, fabF), as in step 1 of reaction sequence 1.
  Alternative to steps 3-4: Acetyl-CoA + Malonyl-[acyl-carrier protein] => Acetoacetyl-[acp]. Acetyl-CoA + Malonyl-[acyl-carrier protein] <=> Acetoacetyl-[acp] + CoA + CO2 (R10707, EC 2.3.1.180). Catalysed by 3-oxoacyl-[acyl-carrier-protein] synthase III: IC762_20420.

[Further reactions]
  Hexadecanoic acid => Palmitoyl-CoA. ATP + Hexadecanoic acid + CoA <=> AMP + Palmitoyl-CoA + Diphosphate (R01280, EC 6.2.1.3). Catalysed by long-chain-fatty-acid---CoA ligase: IC762_11470, IC762_14610, IC762_15130, IC762_24750, IC762_33295, pimA (IC762_33875), IC762_34700, IC762_04380, IC762_04880, IC762_07425.
  Acyl-[acyl-carrier protein] + Malonyl-[acyl-carrier protein] => 3-Oxoacyl-[acyl-carrier protein]. Acyl-[acyl-carrier protein] + Malonyl-[acyl-carrier protein] <=> 3-Oxoacyl-[acyl-carrier protein] + CO2 + Acyl-carrier protein (R02768, EC 2.3.1.179, 2.3.1.41). Catalysed by 3-oxoacyl-[acyl-carrier-protein] synthase I: fabB; 3-oxoacyl-[acyl-carrier-protein] synthase II: IC762_14800, IC762_14805, fabF.
  3-Oxoacyl-[acyl-carrier protein] <=> (3R)-3-Hydroxyacyl-[acyl-carrier protein]. (3R)-3-Hydroxyacyl-[acyl-carrier protein] + NADP+ <=> 3-Oxoacyl-[acyl-carrier protein] + NADPH + H+ (R02767, EC 1.1.1.100). Catalysed by 3-oxoacyl-[acyl-carrier protein] reductase: IC762_09955, IC762_14155, IC762_14635, fabG, IC762_30570, IC762_31385, IC762_31865, IC762_31870, IC762_05080, IC762_10080, IC762_22690.
  (3R)-3-Hydroxyacyl-[acyl-carrier protein] <=> trans-2,3-Dehydroacyl-[acyl-carrier protein]. (3R)-3-Hydroxyacyl-[acyl-carrier protein] <=> trans-2,3-Dehydroacyl-[acyl-carrier protein] + H2O (R10208, EC 4.2.1.59). Catalysed by 3-hydroxyacyl-[acyl-carrier protein] dehydratase / trans-2-decenoyl-[acyl-carrier protein] isomerase: fabA; 3-hydroxyacyl-[acyl-carrier-protein] dehydratase: IC762_14810, fabZ.
  trans-2,3-Dehydroacyl-[acyl-carrier protein] <=> Acyl-[acyl-carrier protein]. Acyl-[acyl-carrier protein] + NAD+ <=> trans-2,3-Dehydroacyl-[acyl-carrier protein] + NADH + H+ (R01403, EC 1.3.1.9). Catalysed by enoyl-[acyl-carrier protein] reductase / trans-2-enoyl-CoA reductase (NAD+): IC762_00250.
  Hexadecanoyl-[acp] + Malonyl-[acyl-carrier protein] => 3-Oxostearoyl-[acp]. Hexadecanoyl-[acp] + Malonyl-[acyl-carrier protein] <=> 3-Oxostearoyl-[acp] + Acyl-carrier protein + CO2 (R07762, EC 2.3.1.179, 2.3.1.41). Catalysed by 3-oxoacyl-[acyl-carrier-protein] synthase I: fabB; 3-oxoacyl-[acyl-carrier-protein] synthase II: IC762_14800, IC762_14805, fabF.
  3-Oxostearoyl-[acp] <=> (3R)-3-Hydroxyoctadecanoyl-[acyl-carrier protein]. 3-Oxostearoyl-[acp] + NADPH + H+ <=> (3R)-3-Hydroxyoctadecanoyl-[acyl-carrier protein] + NADP+ (R07763, EC 1.1.1.100). Catalysed by 3-oxoacyl-[acyl-carrier protein] reductase: IC762_09955, IC762_14155, IC762_14635, fabG, IC762_30570, IC762_31385, IC762_31865, IC762_31870, IC762_05080, IC762_10080, IC762_22690.
  (3R)-3-Hydroxyoctadecanoyl-[acyl-carrier protein] <=> (2E)-Octadecenoyl-[acp]. (3R)-3-Hydroxyoctadecanoyl-[acyl-carrier protein] <=> (2E)-Octadecenoyl-[acp] + H2O (R07764, EC 2.3.1.-, 4.2.1.-). Catalysed by 3-hydroxyacyl-[acyl-carrier-protein] dehydratase: IC762_14810, fabZ.
  trans-Dec-2-enoyl-[acp] <=> cis-Dec-3-enoyl-[acp] (R07639, EC 5.3.3.14). Catalysed by 3-hydroxyacyl-[acyl-carrier protein] dehydratase / trans-2-decenoyl-[acyl-carrier protein] isomerase: fabA.
  Long-chain fatty acid => Long-chain acyl-CoA. ATP + Long-chain fatty acid + CoA <=> AMP + Diphosphate + Long-chain acyl-CoA (R00390, EC 6.2.1.3). Catalysed by long-chain-fatty-acid---CoA ligase: IC762_11470, IC762_14610, IC762_15130, IC762_24750, IC762_33295, pimA, IC762_34700, IC762_04380, IC762_04880, IC762_07425.

[Compounds on the reference map, across all species]
Acetyl-CoA; Malonyl-CoA; Palmitoyl-CoA; Acyl-[acyl-carrier protein]; Acyl-carrier protein; Hexadecanoic acid; Malonate; Long-chain fatty acid; 3-Oxoacyl-[acyl-carrier protein]; trans-2,3-Dehydroacyl-[acyl-carrier protein]; (9Z)-Octadecenoic acid; Oleoyl-[acyl-carrier protein]; Malonyl-[acyl-carrier protein]; (3R)-3-Hydroxyacyl-[acyl-carrier protein]; Octadecanoic acid; Decanoic acid; Dodecanoic acid; Long-chain acyl-CoA; Acetyl-[acyl-carrier protein]; Octadecanoyl-[acyl-carrier protein]; cis-Dec-3-enoyl-[acp]; But-2-enoyl-[acyl-carrier protein]; (3R)-3-Hydroxybutanoyl-[acyl-carrier protein]; (3R)-3-Hydroxydecanoyl-[acyl-carrier protein]; (3R)-3-Hydroxyoctanoyl-[acyl-carrier protein]; (3R)-3-Hydroxypalmitoyl-[acyl-carrier protein]; (3R)-3-Hydroxytetradecanoyl-[acyl-carrier protein]; Dodecanoyl-[acyl-carrier protein]; Acetoacetyl-[acp]; Butyryl-[acp]; 3-Oxohexanoyl-[acp]; (3R)-3-Hydroxyhexanoyl-[acyl-carrier protein]; trans-Hex-2-enoyl-[acp]; Hexanoyl-[acp]; 3-Oxooctanoyl-[acp]; trans-Oct-2-enoyl-[acp]; Octanoyl-[acp]; 3-Oxodecanoyl-[acp]; trans-Dec-2-enoyl-[acp]; Decanoyl-[acp]; 3-Oxododecanoyl-[acp]; (3R)-3-Hydroxydodecanoyl-[acyl-carrier protein]; trans-Dodec-2-enoyl-[acp]; 3-Oxotetradecanoyl-[acp]; trans-Tetradec-2-enoyl-[acp]; Tetradecanoyl-[acp]; 3-Oxohexadecanoyl-[acp]; trans-Hexadec-2-enoyl-[acp]; Hexadecanoyl-[acp]; Octanoic acid; Tetradecanoic acid; (9Z)-Hexadecenoic acid; 3-Oxostearoyl-[acp]; (3R)-3-Hydroxyoctadecanoyl-[acyl-carrier protein]; (2E)-Octadecenoyl-[acp]; Hexadecenoyl-[acyl-carrier protein]; Long-chain acyl-[acyl-carrier protein]; n-7 Unsaturated acyl-[acyl-carrier protein]

Name of this pathway: Fatty acid biosynthesis - Bradyrhizobium genosp. L
KEGG pathway bgk00061
Class: Metabolism > Lipid metabolism

[Modules complete in this genome]
  beta-Oxidation, acyl-CoA synthesis (M00086)
  Fatty acid biosynthesis, initiation (M00082)
  Fatty acid biosynthesis, elongation (M00083)

[Related pathways]
  Citrate cycle (TCA cycle); Fatty acid degradation; Mycolic acid biosynthesis; beta-Alanine metabolism; Glycerolipid metabolism; Glycerophospholipid metabolism; Pyruvate metabolism; Lipoic acid metabolism
